One subsystem of NeH1_transposed_filled_constrained (YahyaFarooqi/AntiGEM), a genome-scale metabolic model of Bacillus subtilis subsp. subtilis str. 168: 24 reactions and 24 genes.
The model file names no subsystems; reactions are grouped by the subsystem or pathway that their identifiers have in BiGG, VMH, KEGG or MetaCyc, so a group may be only a fragment of its pathway.

1. 4-amino-4-deoxychorismate synthase, EC 2.6.1.85
   Chorismate + L-Glutamine → 4-amino-4-deoxychorismate + L-Glutamate  (cytosol)
   Genes: pabB [BSU00740] and pabA [BSU00750]

2. 4-aminobenzoate synthase, EC 4.1.3.38
   4-amino-4-deoxychorismate → 4-Aminobenzoate + H+ + Pyruvate  (cytosol)
   Genes: pabC [BSU00760]

3. 1-deoxy-D-xylulose 5-phosphate synthase, EC 2.2.1.7
   Glyceraldehyde 3-phosphate + H+ + Pyruvate → CO2 + 1-deoxy-D-xylulose 5-phosphate  (cytosol)
   Genes: dxs [BSU24270]

4. 1-deoxy-D-xylulose reductoisomerase, EC 1.1.1.267
   1-deoxy-D-xylulose 5-phosphate + H+ + NADPH → 2-C-methyl-D-erythritol 4-phosphate + NADP+  (cytosol)
   Genes: dxr [BSU16550]

5. 2-C-methyl-D-erythritol 4-phosphate cytidylyltransferase, EC 2.7.7.60
   2-C-methyl-D-erythritol 4-phosphate + CTP + H+ → 4-(cytidine 5'-diphospho)-2-C-methyl-D-erythritol + Diphosphate  (cytosol)
   Genes: ispD [BSU00900]

6. 4-(cytidine 5'-diphospho)-2-C-methyl-D-erythritol kinase, EC 2.7.1.148
   4-(cytidine 5'-diphospho)-2-C-methyl-D-erythritol + ATP → 2-phospho-4-(cytidine 5'-diphospho)-2-C-methyl-D-erythritol + ADP + H+  (cytosol)
   Genes: ispE [BSU00460]

7. 2-C-methyl-D-erythritol 2,4-cyclodiphosphate synthase, EC 4.6.1.12
   2-phospho-4-(cytidine 5'-diphospho)-2-C-methyl-D-erythritol → 2-C-methyl-D-erythritol 2,4-cyclodiphosphate + CMP  (cytosol)
   Genes: ispF [BSU00910]

8. 2C-methyl-D-erythritol 2,4 cyclodiphosphate dehydratase
   2-C-methyl-D-erythritol 2,4-cyclodiphosphate + NADH → 1-hydroxy-2-methyl-2-(E)-butenyl 4-diphosphate + H2O + NAD+  (cytosol)
   Genes: ispG [BSU25070]

9. 1-hydroxy-2-methyl-2-(E)-butenyl 4-diphosphate reductase (dmpp), EC 1.17.1.2
   1-hydroxy-2-methyl-2-(E)-butenyl 4-diphosphate + H+ + NADH → Dimethylallyl diphosphate + H2O + NAD+  (cytosol)
   Genes: ispH [BSU25160]

10. Dimethylallyltranstransferase, EC 2.5.1.1
   Dimethylallyl diphosphate + Isopentenyl diphosphate → Geranyl diphosphate + Diphosphate  (cytosol)
   Genes: ispA [BSU24280]

11. Geranyltranstransferase, EC 2.5.1.10
   Geranyl diphosphate + Isopentenyl diphosphate → Farnesyl diphosphate + Diphosphate  (cytosol)
   Genes: ispA [BSU24280]

12. 1-hydroxy-2-methyl-2-(E)-butenyl 4-diphosphate reductase (ipdp), EC 1.17.1.2
   1-hydroxy-2-methyl-2-(E)-butenyl 4-diphosphate + H+ + NADH → H2O + Isopentenyl diphosphate + NAD+  (cytosol)
   Genes: ispH [BSU25160]

13. Dihydrofolate synthase, EC 6.3.2.12, 6.3.2.17
   ATP + Dihydropteroate + L-Glutamate → ADP + 7,8-Dihydrofolate + H+ + Phosphate  (cytosol)
   Genes: folC [BSU28080]

14. Dihydrofolate reductase, EC 1.5.1.3
   7,8-Dihydrofolate + H+ + NADPH ⇌ NADP+ + 5,6,7,8-Tetrahydrofolate  (cytosol)
   Genes: dfrA [BSU21810]

15. L-aspartate oxidase, EC 1.4.3.16
   L-Aspartate + O2 → Hydrogen peroxide + H+ + Iminoaspartate  (cytosol)
   Genes: nadB [BSU27870]

16. Quinolinate synthase, EC 2.5.1.72
   Dihydroxyacetone phosphate + Iminoaspartate → 2 H2O + Phosphate + Quinolinate  (cytosol)
   Genes: nadA [BSU27850]

17. Nicotinate-nucleotide diphosphorylase (carboxylating), EC 2.4.2.19
   2 H+ + 5-Phospho-alpha-D-ribose 1-diphosphate + Quinolinate → CO2 + Nicotinate D-ribonucleotide + Diphosphate  (cytosol)
   Genes: nadC [BSU27860]

18. GTP cyclohydrolase I, EC 3.5.4.16
   GTP + H2O → 2-Amino-4-hydroxy-6-(erythro-1,2,3-trihydroxypropyl)dihydropteridine triphosphate + Formate + H+  (cytosol)
   Genes: folEA [BSU22780]

19. NAD kinase, EC 2.7.1.23
   ATP + NAD+ → ADP + H+ + NADP+  (cytosol)
   Genes: ppnKA [BSU11610]

20. NAD synthase (nh3), EC 6.3.5.1, 6.3.1.5
   ATP + Deamino-NAD+ + Ammonium → AMP + H+ + NAD+ + Diphosphate  (cytosol)
   Genes: nadE [BSU03130]

21. O-succinylbenzoate-CoA synthase, EC 4.2.1.113
   2-Succinyl-6-hydroxy-2,4-cyclohexadiene-1-carboxylate → H2O + O-Succinylbenzoate  (cytosol)
   Genes: menC [BSU30780]

22. O-succinylbenzoate-CoA ligase, EC 6.2.1.26
   ATP + CoA + O-Succinylbenzoate → AMP + Diphosphate + O-Succinylbenzoyl-CoA  (cytosol)
   Genes: menE [BSU30790]

23. Naphthoate synthase, EC 4.1.3.36
   O-Succinylbenzoyl-CoA → CoA + 1,4-Dihydroxy-2-naphthoate  (cytosol)
   Genes: menB [BSU30800]

24. Isochorismate synthase, EC 5.4.4.2
   Chorismate ⇌ Isochorismate  (cytosol)
   Genes: menF [BSU30830] or dhbC [BSU31990]

Subsystem: Cofactor and Prosthetic Group Biosynthesis